# Phospholipid Biosynthesis CL(18:1(9Z)/16:1(9Z)/14:0/14:0) (SMP0001616, PW001601)

Organism: Escherichia coli
Category: Metabolite Pathway / Metabolic

## Summary
Phospholipids are membrane components in E. coli. The major phospholipids of E. coli are phosphatidylethanolamine, phosphatidylglycerol, and cardiolipin. All phospholipids contain sn-glycerol-3-phosphate esterified with fatty acids at the sn-1 and sn-2 positions. The reaction starts from a glycerone phosphate (dihydroxyacetone phosphate) produced in glycolysis. The glycerone phosphate is transformed into an sn-glycerol 3-phosphate (glycerol 3 phosphate) by NADPH-driven glycerol-3-phosphate dehydrogenase. sn-Glycerol 3-phosphate is transformed to a 1-acyl-sn-glycerol 3-phosphate (lysophosphatidic acid). This can be achieved by an sn-glycerol-3-phosphate acyltransferase that interacts either with a long-chain acyl-CoA or with an acyl-[acp]. The 1-acyl-sn-glycerol 3-phosphate is transformed into a 1,2-diacyl-sn-glycerol 3-phosphate (phosphatidic acid) through a 1-acylglycerol-3-phosphate O-acyltransferase. This compound is then converted into a CPD-diacylglycerol through a CTP phosphatidate cytididyltransferase. CPD-diacylglycerol can be transformed either into an L-1-phosphatidylserine or an L-1-phosphatidylglycerol-phosphate through a phosphatidylserine synthase or a phosphatidylglycerophosphate synthase, respectively. The L-1-phosphatidylserine transforms into L-1-phosphatidylethanolamine through a phosphatidylserine decarboxylase. On the other hand, L-1-phosphatidylglycerol-phosphate gets transformed into an L-1-phosphatidyl-glycerol through a phosphatidylglycerophosphatase. These 2 products combine to produce a cardiolipin and an ethanolamine. The L-1 phosphatidyl-glycerol can also interact with cardiolipin synthase resulting in a glycerol and a cardiolipin.

## Steps
1. 2 PGP(18:1(9Z)/16:1(9Z)) + Water => 2 PG(18:1(9Z)/16:1(9Z)) + Phosphate; enzyme: phosphatidylglycerophosphatase (pgpB, pgpA); EC 3.1.3.27
2. Dihydroxyacetone phosphate + Hydrogen Ion + NADPH => NADP + Glycerol 3-phosphate; enzyme: glycerol-3-phosphate dehydrogenase (aerobic) (gpsA); EC 1.1.1.94
3. Acyl carrier protein (acpP) + Glycerol 3-phosphate => Acyl carrier protein (acpP) + LPA(18:1(9Z)/0:0); enzyme: Glycerol-3-phosphate acyltransferase (plsB)
4. LPA(18:1(9Z)/0:0) + Stearoyl-CoA => Coenzyme A + DG(19:1(9Z)/18:1(9Z)/0:0); enzyme: 1-acyl-sn-glycerol-3-phosphate acyltransferase (plsC)
5. Cytidine triphosphate + Hydrogen Ion + DG(19:1(9Z)/18:1(9Z)/0:0) => CDP-DG(19:1(9Z)/18:1(9Z)) + Pyrophosphate; enzyme: Phosphatidate cytidylyltransferase (cdsA)
6. CDP-DG(19:1(9Z)/18:1(9Z)) + Glycerol 3-phosphate => Cytidine monophosphate + Hydrogen Ion + PGP(18:1(9Z)/18:1(9Z)); enzyme: CDP-diacylglycerol--glycerol-3-phosphate 3-phosphatidyltransferase (pgsA)
7. CDP-DG(19:1(9Z)/18:1(9Z)) + L-Serine => Cytidine monophosphate + Hydrogen Ion + PS(19:iso/18:1(9Z)); enzyme: CDP-diacylglycerol--serine O-phosphatidyltransferase (pssA)
8. Acyl carrier protein (acpP) + LPA(18:1(9Z)/0:0) => Acyl carrier protein (acpP) + DG(19:1(9Z)/18:1(9Z)/0:0); enzyme: 1-acyl-sn-glycerol-3-phosphate acyltransferase (plsC)
9. Octadecenoyl-CoA (N-C18:1CoA) + Glycerol 3-phosphate => Coenzyme A + LPA(18:1(9Z)/0:0); enzyme: Glycerol-3-phosphate acyltransferase (plsB)
10. PS(14:0/14:0) + Hydrogen Ion => Carbon dioxide + PE(14:0/14:0); enzyme: Phosphatidylserine decarboxylase proenzyme (psd); EC 4.1.1.65
11. PE(14:0/14:0) + PG(18:1(9Z)/16:1(9Z)) => Ethanolamine + CL(18:1(9Z)/16:1(9Z)/14:0/14:0); enzyme: cardiolipin synthase c (clsC)

## Linked pathways
glycolysis and pyruvate dehydrogenase (SMP00807)

## Proteins
1-acyl-sn-glycerol-3-phosphate acyltransferase (plsC, P26647); Glycerol-3-phosphate dehydrogenase [NAD(P)+] (gpsA, P0A6S7); Phosphatidylglycerophosphatase A (pgpA, P18200); CDP-diacylglycerol--serine O-phosphatidyltransferase (pssA, P23830); Acyl carrier protein (acpP, P0A6A8); Glycerol-3-phosphate acyltransferase (plsB, P0A7A7); CDP-diacylglycerol--glycerol-3-phosphate 3-phosphatidyltransferase (pgsA, P0ABF8); cardiolipin synthase c (clsC, P75919); Phosphatidate cytidylyltransferase (cdsA, P0ABG1); Phosphatidylserine decarboxylase proenzyme (psd, P0A8K1); Phosphatidylglycerophosphatase B (pgpB, P0A924)

## Metabolites
CDP-DG(19:1(9Z)/18:1(9Z)); CL(18:1(9Z)/16:1(9Z)/14:0/14:0); Carbon dioxide; Coenzyme A; Cytidine monophosphate; Cytidine triphosphate; DG(19:1(9Z)/18:1(9Z)/0:0); Dihydroxyacetone phosphate; Ethanolamine; Glycerol 3-phosphate; Hydrogen Ion; L-Serine; LPA(18:1(9Z)/0:0); NADP; NADPH; Octadecenoyl-CoA (N-C18:1CoA); PE(14:0/14:0); PG(18:1(9Z)/16:1(9Z)); PGP(18:1(9Z)/16:1(9Z)); PGP(18:1(9Z)/18:1(9Z)); PS(14:0/14:0); PS(19:iso/18:1(9Z)); Phosphate; Pyrophosphate; Stearoyl-CoA; Water

## References
PMID 26443744, PMID 8041620, PMID 9278503, PMID 16738553, PMID 10074094, PMID 6251087, PMID 6997313, PMID 1557036, PMID 2995358, PMID 2002065, PMID 9205837, PMID 3042771, PMID 7610040, PMID 3003065, PMID 8195097, PMID 9097040, PMID 2846511, PMID 8940025